One subsystem of 1414851.3 (emmamglass/ProbioticsAndWomensHealth), a genome-scale metabolic model of Pelistega indica: 3 reactions and 3 genes.
The model file names no subsystems; reactions are grouped by the subsystem or pathway that their identifiers have in BiGG, VMH, KEGG or MetaCyc, so a group may be only a fragment of its pathway.
The model names genes by KEGG entries, such as ome:OLMES_3852. These are probably homologs, not this organism's own genes.

- 1-Radyl-2-acyl-sn-glycero-3-phosphocholine + H2O ⇌ 1-Alkyl-sn-glycero-3-phosphocholine + Carboxylic acid + H+ in the cytosol. Plasmanylcholine 2-acylhydrolase (EC 3.1.1.4), encoded by ome:OLMES_3852 or sku:Sulku_2659.
- Plasmenylethanolamine + H2O ⇌ 1-Alkenylglycerophosphoethanolamine + Carboxylic acid + H+ in the cytosol. Plasmenylethanolamine 2-acylhydrolase (EC 3.1.1.4), encoded by ome:OLMES_3852 or sku:Sulku_2659.
- H2O + Plasmenylethanolamine ⇌ 2-Acyl-1-(1-alkenyl)-sn-glycero-3-phosphate + H+ + Aminoethanol in the cytosol. R07385 (EC 3.1.4.4), encoded by fsi:Flexsi_0525.

Genes: ome:OLMES_3852, sku:Sulku_2659, fsi:Flexsi_0525

Subsystem: Ether lipid metabolism